Metabolic pathways - Marinobacter nanhaiticus (part 6 of 6)
KEGG pathway mnk01100
Organism: Marinobacter nanhaiticus (Prokaryotes > Bacteria > other Gammaproteobacteria > Marinobacter)
Derived from the reference map by orthology, which does not show that the pathway is active here.
Only part of this genome's gene assignments is listed here.

## Other genes on the map
mrcB (RE428_08270): penicillin-binding protein 1B [K05365; EC 2.4.99.28, 3.4.16.4]
mrdA (RE428_36520): penicillin-binding protein 2 [K05515; EC 3.4.16.4]
nirM (RE428_37770): cytochrome c [K08738]

## Modules complete in this genome
Valine/isoleucine biosynthesis, pyruvate => valine / 2-oxobutanoate => isoleucine (M00019)
Serine biosynthesis, glycerate-3P => serine (M00020)
Shikimate pathway, phosphoenolpyruvate + erythrose-4P => chorismate (M00022)
Tryptophan biosynthesis, chorismate => tryptophan (M00023)
Histidine biosynthesis, PRPP => histidine (M00026)
Ornithine biosynthesis, glutamate => ornithine (M00028)
De novo purine biosynthesis, PRPP + glutamine => IMP (M00048)
Adenine ribonucleotide biosynthesis, IMP => ADP,ATP (M00049)
Guanine ribonucleotide biosynthesis, IMP => GDP,GTP (M00050)
Pyrimidine ribonucleotide biosynthesis, UMP => UDP/UTP,CDP/CTP (M00052)
Cytochrome c oxidase, cbb3-type (M00156)
Ectoine biosynthesis, aspartate => ectoine (M00033)
Leucine degradation, leucine => acetoacetate + acetyl-CoA (M00036)
CMP-KDO biosynthesis, ribulose-5P => CMP-KDO (M00063)
NADH:quinone oxidoreductase, prokaryotes (M00144)
Succinate dehydrogenase, prokaryotes (M00149)
Citrate cycle, first carbon oxidation, oxaloacetate => 2-oxoglutarate (M00010)
Citrate cycle, second carbon oxidation, 2-oxoglutarate => oxaloacetate (M00011)
Glycolysis, core module involving three-carbon compounds (M00002)
Glycolysis (Embden-Meyerhof pathway), glucose => pyruvate (M00001)
NAD biosynthesis, aspartate => quinolinate => NAD (M00115)
Ubiquinone biosynthesis, prokaryotes, chorismate (+ polyprenyl-PP) => ubiquinol (M00117)
Glutathione biosynthesis, glutamate => glutathione (M00118)
Pentose phosphate pathway, non-oxidative phase, fructose-6P => ribose-5P (M00007)
Entner-Doudoroff pathway, glucose-6P => glyceraldehyde-3P + pyruvate (M00008)
Proline biosynthesis, glutamate => proline (M00015)
Lysine biosynthesis, succinyl-DAP pathway, aspartate => lysine (M00016)
Coenzyme A biosynthesis, pantothenate => CoA (M00120)
Heme biosynthesis, plants and bacteria, glutamate => heme (M00121)
Cobalamin biosynthesis, cobyrinate a,c-diamide => cobalamin (M00122)
Biotin biosynthesis, pimeloyl-ACP/CoA => biotin (M00123)
Pyridoxal phosphate biosynthesis, erythrose-4P => pyridoxal-P (M00124)
Cytochrome bc1 complex respiratory unit (M00151)
Cytochrome c oxidase, prokaryotes (M00155)
UDP-Glc biosynthesis, Glc => UDP-Glc (M00549)
Dissimilatory nitrate reduction, nitrate => ammonia (M00530)
Isoleucine biosynthesis, threonine => 2-oxobutanoate => isoleucine (M00570)
Pimeloyl-ACP biosynthesis, BioC-BioH pathway, malonyl-ACP => pimeloyl-ACP (M00572)
F-type ATPase, prokaryotes and chloroplasts (M00157)
Phosphate acetyltransferase-acetate kinase pathway, acetyl-CoA => acetate (M00579)
Leucine biosynthesis, 2-oxoisovalerate => 2-oxoisocaproate (M00432)
Fatty acid biosynthesis, elongation (M00083)
Pyruvate oxidation, pyruvate => acetyl-CoA (M00307)
beta-Oxidation (M00087)
Phosphatidylethanolamine (PE) biosynthesis, PA => PS => PE (M00093)
Siroheme biosynthesis, glutamyl-tRNA => siroheme (M00846)
Arginine succinyltransferase pathway, arginine => glutamate (M00879)
Lipoic acid biosynthesis, plants and bacteria, octanoyl-ACP => dihydrolipoyl-E2/H (M00881)
Betaine degradation, bacteria, betaine => pyruvate (M00975)
Proline degradation, proline => glutamate (M00970)
UDP-GlcNAc biosynthesis, prokaryotes, Fru-6P => UDP-GlcNAc (M00909)
UDP-MurNAc biosynthesis, Fru-6P => UDP-MurNAc (M00995)
UDP-QuiNAc biosynthesis, UDP-GlcNAc => UDP-QuiNAc (M01009)
UDP-MurNAc biosynthesis, anhMurNAc => UDP-MurNAc (M00996)
Methylcitrate cycle (M00982)
GDP-Man biosynthesis, Fru-6P => GDP-Man (M01000)
